One subsystem of AGORA 1.03 Fusobacterium mortiferum ATCC 9817, a genome-scale metabolic model of Fusobacterium mortiferum ATCC 9817: 5 reactions and 2 genes.

- L-histidine => Ammonium + Urocanate in the cytosol. Histidase, no gene assigned.
- H2O + Urocanate => 4-Imidazolone-5-propanoate in the cytosol. Urocanase (EC 4.2.1.49), no gene assigned.
- 4-Imidazolone-5-propanoate + H2O => N-Formimidoyl-L-glutamate + H+ in the cytosol. Imidazolonepropionase (EC 3.5.2, 3.5.2.7), no gene assigned.
- N-Formimidoyl-L-glutamate + H2O + H+ => Formamide + L-glutamate(1-) in the cytosol. formimidoylglutamase (EC 3.5.3.8), no gene assigned.
- H2O + L-Histidinol phosphate => L-Histidinol + phosphate in the cytosol. histidinol-phosphatase (EC 3.1.3.15), encoded by 469616.3.peg.1341 or 469616.3.peg.1851.

Genes: 469616.3.peg.1341, 469616.3.peg.1851

Subsystem: Histidine metabolism